One subsystem of ecoli_k12 (kshitijtandon/fisabio-gapseq-workshop), a genome-scale metabolic model of an organism or community that the file does not name: 3 reactions and 3 genes.

1. L-serine ammonia-lyase, EC 4.3.1.19, 4.2.1.16
   L-Serine => Pyruvate + NH3  (cytosol)
   Genes: NP_417587.1 or YP_026204.1 or NP_418220.1

2. L-Serine hydro-lyase (deaminating), EC 4.3.1.17, 4.2.1.13
   L-Serine <=> H2O + Dehydroalanine  (cytosol)
   Genes: NP_417587.1 or YP_026204.1

3. 2-Aminoacrylate aminohydrolase, EC 4.3.1.17, 4.2.1.13
   H2O + Dehydroalanine => Pyruvate + NH3  (cytosol)
   Genes: NP_417587.1 or YP_026204.1

Genes: NP_417587.1, YP_026204.1, NP_418220.1

Subsystem: L-serine degradation